One subsystem of Path2Models BMID000000140853, a genome-scale metabolic model of Solibacter usitatus (strain Ellin6076): 15 reactions and 17 genes.
The model assigns no subsystems; reactions are grouped by the KEGG pathway of their KEGG reaction, so a group may be only a fragment of its pathway. Arrows are two-way because the pipeline did not curate directions.

1. (1R,6R)-6-hydroxy-2-succinylcyclohexa-2,4-diene-1-carboxylate hydrolyase (2-succinylbenzoate-forming), EC 4.2.1.113
   2-succinatobenzoate + H2O ⇌ (1R,6R)-2-(3-carboxylatopropanoyl)-6-hydroxycyclohexa-2,4-diene-1-carboxylate  (intracellular)
   Genes: Acid_1847 or MetaCyc_GHSK_1870_MONOMER
   KEGG R04031

2. 4-hydroxy-3-polyprenylbenzoate carboxy-lyase, EC 4.1.1.-
   H(+) + 4-Hydroxy-3-polyprenylbenzoate ⇌ CO(2) + 2-Polyprenylphenol  (intracellular)
   Genes: Acid_3945 or Acid_7053
   KEGG R04985

3. 3-octaprenyl-4-hydroxybenzoate carboxy-lyase, EC 4.1.1.-
   H(+) + 4-hydroxy-3-octaprenylbenzoate ⇌ CO(2) + 2-octaprenylphenol  (intracellular)
   Genes: Acid_3945 or Acid_7053 or MetaCyc_GHSK_3978_MONOMER or MetaCyc_GHSK_7104_MONOMER
   KEGG R04986

4. R04987, EC 1.14.13.-
   3-(all-trans-octaprenyl)benzene-1,2-diol + H2O + NADP(+) ⇌ H(+) + 2-octaprenylphenol + dioxygen + NADPH  (intracellular)
   KEGG R04987

5. 4-Hydroxyphenylpyruvate:oxygen oxidoreductase (hydroxylating,decarboxylating), EC 1.13.11.27
   CO(2) + homogentisate ⇌ 3-(4-hydroxyphenyl)pyruvate + dioxygen  (intracellular)
   Genes: Acid_4167 or MetaCyc_GHSK_4202_MONOMER
   KEGG R02521

6. L-tyrosine:2-oxoglutarate aminotransferase, EC 2.6.1.1, 2.6.1.5, 2.6.1.57, 2.6.1.9
   2-oxoglutarate + L-tyrosine zwitterion ⇌ 3-(4-hydroxyphenyl)pyruvate + L-glutamate  (intracellular)
   Genes: Acid_0058 or Acid_7274 or Acid_3339 or Acid_3854 or Acid_4166 or Acid_4459
   KEGG R00734

7. R06859, EC 2.1.1.163
   H(+) + Phylloquinone + S-adenosyl-L-homocysteine ⇌ S-adenosyl-L-methionine + demethylphylloquinone  (intracellular)
   Genes: Acid_7345
   KEGG R06859

8. S-adenosyl-L-methione:demethylmenaquinone methyltransferase, EC 2.1.1.163
   H(+) + S-adenosyl-L-homocysteine + Menaquinone ⇌ S-adenosyl-L-methionine + 2-Demethylmenaquinone  (intracellular)
   Genes: Acid_7345
   KEGG R04993

9. R08774, EC 2.1.1.201
   S-adenosyl-L-homocysteine + 2-Polyprenyl-3-methyl-6-methoxy-1,4-benzoquinone ⇌ S-adenosyl-L-methionine + 2-Polyprenyl-6-methoxy-1,4-benzoquinone  (intracellular)
   Genes: Acid_7345
   KEGG R08774

10. methyltransferase, EC 2.1.1.163, 2.1.1.201
   H(+) + S-adenosyl-L-homocysteine + 2-Octaprenyl-3-methyl-6-methoxy-1,4-benzoquinone ⇌ S-adenosyl-L-methionine + 6-methoxy-2-octaprenyl-1,4-benzoquinone  (intracellular)
   Genes: Acid_7345
   KEGG R04990

11. S-adenosyl-L-methionine:3-(all-trans-octaprenyl)benzene-1,2-diol 2-O-methyltransferase, EC 2.1.1.222, 2.1.1.64
   H(+) + 2-methoxy-6-(all-trans-octaprenyl)phenol + S-adenosyl-L-homocysteine ⇌ S-adenosyl-L-methionine + 3-(all-trans-octaprenyl)benzene-1,2-diol  (intracellular)
   Genes: MetaCyc_GHSK_3318_MONOMER
   KEGG R04988

12. Polyisopentenylpyrolinate:4-hydroxybenzoate nonaprenyltransferase, EC 2.5.1.-, 2.5.1.39
   H(+) + diphosphate(3-) + 4-Hydroxy-3-polyprenylbenzoate ⇌ 4-hydroxybenzoate + all-trans-Polyprenyl diphosphate  (intracellular)
   Genes: Acid_1310
   KEGG R05000

13. all-trans-octaprenyl-diphosphate:4-hydroxybenzoate 3-octaprenyltransferase, EC 2.5.1.-, 2.5.1.39
   4-hydroxybenzoate + all-trans-Octaprenyl diphosphate ⇌ diphosphate(3-) + 4-hydroxy-3-octaprenylbenzoate  (intracellular)
   Genes: Acid_1310
   KEGG R05615

14. solanesyl-diphosphate:4-hydroxybenzoate nonaprenyltransferase, EC 2.5.1.39
   H(+) + diphosphate(3-) + nonaprenyl-4-hydroxybenzoate ⇌ 4-hydroxybenzoate + Solanesyl diphosphate  (intracellular)
   KEGG R07273

15. R05616, EC 2.5.1.-, 2.5.1.39
   all-trans-Hexaprenyl diphosphate + 4-hydroxybenzoate ⇌ diphosphate(3-) + 3-hexaprenyl-4-hydroxybenzoate  (intracellular)
   KEGG R05616

Subsystem: Ubiquinone and other terpenoid-quinone biosynthesis